A KEGG organism pathway
Organism: Aerococcus urinaehominis (Prokaryotes > Bacteria > Bacilli > Aerococcus)
Derived from the reference map by orthology, which does not show that the pathway is active here.

[Reaction sequence 1]
1) D-Fructose 6-phosphate => D-Glucosamine 6-phosphate. L-Glutamine + D-Fructose 6-phosphate <=> L-Glutamate + D-Glucosamine 6-phosphate (R00768, EC 2.6.1.16). Catalysed by glutamine---fructose-6-phosphate transaminase (isomerizing): AWM75_04920.
2) D-Glucosamine 6-phosphate => alpha-D-Glucosamine 1-phosphate. alpha-D-Glucosamine 1-phosphate <=> D-Glucosamine 6-phosphate (R02060, EC 5.4.2.10). Catalysed by phosphoglucosamine mutase: AWM75_04880.
3) alpha-D-Glucosamine 1-phosphate => N-Acetyl-alpha-D-glucosamine 1-phosphate. Acetyl-CoA + alpha-D-Glucosamine 1-phosphate <=> CoA + N-Acetyl-alpha-D-glucosamine 1-phosphate (R05332, EC 2.3.1.157). Catalysed by bifunctional UDP-N-acetylglucosamine pyrophosphorylase / glucosamine-1-phosphate N-acetyltransferase: AWM75_03780.
4) N-Acetyl-alpha-D-glucosamine 1-phosphate => UDP-N-acetyl-alpha-D-glucosamine. UTP + N-Acetyl-alpha-D-glucosamine 1-phosphate <=> Diphosphate + UDP-N-acetyl-alpha-D-glucosamine (R00416, EC 2.7.7.23). Catalysed by bifunctional UDP-N-acetylglucosamine pyrophosphorylase / glucosamine-1-phosphate N-acetyltransferase: AWM75_03780.
5) UDP-N-acetyl-alpha-D-glucosamine => UDP-N-acetyl-3-(1-carboxyvinyl)-D-glucosamine. Phosphoenolpyruvate + UDP-N-acetyl-alpha-D-glucosamine <=> UDP-N-acetyl-3-(1-carboxyvinyl)-D-glucosamine + Orthophosphate (R00660, EC 2.5.1.7). Catalysed by UDP-N-acetylglucosamine 1-carboxyvinyltransferase: AWM75_01545, AWM75_03945.
6) UDP-N-acetyl-3-(1-carboxyvinyl)-D-glucosamine => UDP-N-acetylmuramate. UDP-N-acetylmuramate + NAD+ <=> UDP-N-acetyl-3-(1-carboxyvinyl)-D-glucosamine + NADH + H+ (R03191, EC 1.3.1.98). Catalysed by UDP-N-acetylmuramate dehydrogenase: murB (AWM75_07480). Alternatively: UDP-N-acetylmuramate + NADP+ <=> UDP-N-acetyl-3-(1-carboxyvinyl)-D-glucosamine + NADPH + H+ (R03192, EC 1.3.1.98). Catalysed by UDP-N-acetylmuramate dehydrogenase: murB.

[Reaction sequence 2]
1) alpha-D-Glucose => alpha-D-Glucose 6-phosphate. ATP + alpha-D-Glucose <=> ADP + alpha-D-Glucose 6-phosphate (R01786, EC 2.7.1.2). Catalysed by glucokinase: AWM75_02420.
2) alpha-D-Glucose 6-phosphate => D-Glucose 1-phosphate. D-Glucose 1-phosphate <=> alpha-D-Glucose 6-phosphate (R00959, EC 5.4.2.2). Catalysed by phosphoglucomutase: AWM75_05250.
3) D-Glucose 1-phosphate => UDP-glucose. UTP + D-Glucose 1-phosphate <=> Diphosphate + UDP-glucose (R00289, EC 2.7.7.9). Catalysed by UTP--glucose-1-phosphate uridylyltransferase: AWM75_05240, AWM75_06195.

[Reaction sequence 3]
1) UDP-N-acetyl-alpha-D-glucosamine => N-Acetyl-D-mannosamine. UDP-N-acetyl-alpha-D-glucosamine + H2O <=> N-Acetyl-D-mannosamine + UDP (R00414, EC 3.2.1.183). Catalysed by UDP-N-acetylglucosamine 2-epimerase (hydrolysing): AWM75_07810.
2) N-Acetyl-D-mannosamine => N-Acetylneuraminate. N-Acetylneuraminate + Orthophosphate <=> N-Acetyl-D-mannosamine + Phosphoenolpyruvate + H2O (R01804, EC 2.5.1.56). Catalysed by N-acetylneuraminate synthase: AWM75_07800.
3) N-Acetylneuraminate <=> CMP-N-acetylneuraminate. CTP + N-Acetylneuraminate <=> Diphosphate + CMP-N-acetylneuraminate (R01117, EC 2.7.7.43). Catalysed by N-acylneuraminate cytidylyltransferase: AWM75_07805.

[Reaction sequence 4 (genes listed for only part of it)]
1) UDP-N-acetyl-alpha-D-glucosamine => UDP-N-acetyl-2-amino-2-deoxy-D-glucuronate. UDP-N-acetyl-alpha-D-glucosamine + 2 NAD+ + H2O <=> UDP-N-acetyl-2-amino-2-deoxy-D-glucuronate + 2 NADH + 2 H+ (R00421, EC 1.1.1.136). Catalysed by UDP-N-acetyl-D-glucosamine/UDP-N-acetyl-D-galactosamine dehydrogenase: AWM75_05945.
2) UDP-N-acetyl-2-amino-2-deoxy-D-glucuronate <=> UDP-N-acetyl-D-galactosaminuronic acid. Reaction R08706. No gene is listed for this step.
3) From the substrate of step 1: UDP-N-acetyl-alpha-D-glucosamine <=> UDP-N-acetyl-D-galactosamine. Reaction R00418. No gene is listed for this step.
4) UDP-N-acetyl-D-galactosamine => UDP-N-acetyl-D-galactosaminuronic acid. UDP-N-acetyl-D-galactosamine + 2 NAD+ + H2O <=> UDP-N-acetyl-D-galactosaminuronic acid + 2 NADH + 2 H+ (R06894, EC 1.1.1.-). Catalysed by UDP-N-acetyl-D-glucosamine/UDP-N-acetyl-D-galactosamine dehydrogenase: AWM75_05945.

[Further reactions]
* UDP-N-acetyl-alpha-D-glucosamine => UDP-2-acetamido-4-dehydro-2,6-dideoxyglucose. UDP-N-acetyl-alpha-D-glucosamine <=> UDP-2-acetamido-4-dehydro-2,6-dideoxyglucose + H2O (R10266, EC 4.2.1.135). Catalysed by UDP-N-acetylglucosamine 4,6-dehydratase: AWM75_03215.
* N-Acetyl-D-mannosamine 6-phosphate => N-Acetylneuraminate 9-phosphate. N-Acetylneuraminate 9-phosphate + Orthophosphate <=> N-Acetyl-D-mannosamine 6-phosphate + Phosphoenolpyruvate + H2O (R04435, EC 2.5.1.56). Catalysed by N-acetylneuraminate synthase: AWM75_07800.
* D-Glucose 1-phosphate => dTDP-glucose. dTTP + D-Glucose 1-phosphate <=> Diphosphate + dTDP-glucose (R02328, EC 2.7.7.24). Catalysed by glucose-1-phosphate thymidylyltransferase: AWM75_03190.
* UDP-N-acetyl-2-amino-2-deoxy-D-glucuronate => UDP-2-acetamido-2-deoxy-alpha-D-ribo-hex-3-uluronate. UDP-N-acetyl-2-amino-2-deoxy-D-glucuronate + NAD+ <=> UDP-2-acetamido-2-deoxy-alpha-D-ribo-hex-3-uluronate + NADH + H+ (R10140, EC 1.1.1.335). Catalysed by UDP-N-acetyl-2-amino-2-deoxyglucuronate dehydrogenase: AWM75_03250.
* UDP-glucose => UDP-glucuronate. UDP-glucose + H2O + 2 NAD+ <=> UDP-glucuronate + 2 NADH + 2 H+ (R00286, EC 1.1.1.22). Catalysed by UDPglucose 6-dehydrogenase: AWM75_03200.
* alpha-D-Galactose => alpha-D-Galactose 1-phosphate. ATP + alpha-D-Galactose <=> ADP + alpha-D-Galactose 1-phosphate (R01092, EC 2.7.1.6). Catalysed by galactokinase: AWM75_03195.
* UDP-N-acetyl-alpha-D-glucosamine <=> UDP-N-acetyl-D-mannosamine (R00420, EC 5.1.3.14). Catalysed by UDP-N-acetylglucosamine 2-epimerase (non-hydrolysing): AWM75_07815.
* UDP-glucose <=> UDP-alpha-D-galactose (R00291, EC 5.1.3.2). Catalysed by UDP-glucose 4-epimerase: AWM75_05935.
* D-Glucose 1-phosphate => ADP-glucose. ATP + D-Glucose 1-phosphate <=> Diphosphate + ADP-glucose (R00948, EC 2.7.7.27). Catalysed by glucose-1-phosphate adenylyltransferase: AWM75_01610, glgC (AWM75_01615).
* alpha-D-Glucose 6-phosphate <=> D-Fructose 6-phosphate (R13199, EC 5.3.1.9). Catalysed by glucose-6-phosphate isomerase: pgi (AWM75_06915).
* D-Fructose => D-Fructose 6-phosphate. ATP + D-Fructose <=> ADP + D-Fructose 6-phosphate (R00760, EC 2.7.1.4). Catalysed by fructokinase: AWM75_03180.

This pathway is Biosynthesis of nucleotide sugars - Aerococcus urinaehominis.
KEGG pathway auh01250
Class: Pathway map

[Modules complete in this genome]
* UDP-Glc biosynthesis, Glc => UDP-Glc (M00549)
* CMP-Neu5Ac biosynthesis, bacteria, UDP-GlcNAc => CMP-Neu5Ac (M00922)
* UDP-GlcNAc biosynthesis, prokaryotes, Fru-6P => UDP-GlcNAc (M00909)
* UDP-MurNAc biosynthesis, Fru-6P => UDP-MurNAc (M00995)
